Transport in an organism or community that the file does not name
Subsystem of iMF721 4 April 2014 (combogenomics/SyntheticMicrobialLoop), a genome-scale metabolic model of an organism or community that the file does not name. It holds 92 reactions and 77 genes.
The model file names no subsystems; reactions are grouped by the subsystem or pathway that their identifiers have in BiGG, VMH, KEGG or MetaCyc, so a group may be only a fragment of its pathway.

1. Ammonia transport via diffusion (rxn05466)
   NH3 [extracellular] <-> NH3 [cytosol]
   Genes: PSHAa2257

2. Octadecanoate transport via proton symport (rxn10161)
   H+ [extracellular] + ocdca [extracellular] <-> H+ [cytosol] + ocdca [cytosol]
   Genes: PSHAa2426

3. choline transport via proton symport (rxn09692)
   H+ [extracellular] + Choline [extracellular] <-> H+ [cytosol] + Choline [cytosol]
   Genes: (PSHAa1436) or (PSHAa2041)

4. Hypoxanthine ion-coupled transport (rxn05201)
   H+ [extracellular] + HYXN [extracellular] <-> H+ [cytosol] + HYXN [cytosol]
   Genes: PSHAa1160

5. Vitamin ABC transport (rxn05187)
   H2O [cytosol] + ATP [cytosol] + Vitamin B12 [extracellular] -> ADP [cytosol] + Phosphate_HO4P [cytosol] + H+ [cytosol] + Vitamin B12 [cytosol]
   Genes: PSHAa2566 and PSHAa2562

6. PIt6 (rxn05312), EC 2.A.20.-.-
   Phosphate_HO4P [extracellular] + H+ [extracellular] <-> Phosphate_HO4P [cytosol] + H+ [cytosol]
   Genes: PSHAa0314

7. Dipeptide transport via ABC system (ala-thr) (rxn05545), EC 3.A.1.5.-
   ATP [cytosol] + H2O [cytosol] + ala-L-Thr-L [extracellular] <-> ADP [cytosol] + Phosphate_HO4P [cytosol] + H+ [cytosol] + ala-L-Thr-L [cytosol]
   Genes: PSHAa2455

8. SERt2 (rxn05307), EC 2.A.42.-.-
   L-Serine [extracellular] + H+ [extracellular] <-> L-Serine [cytosol] + H+ [cytosol]
   Genes: PSHAa0200

9. Threonine transport (rxn12521)
   L-Threonine [extracellular] + H+ [extracellular] <-> L-Threonine [cytosol] + H+ [cytosol]
   Genes: PSHAa0200

10. INSt2r (rxn05316)
   H+ [extracellular] + Inosine [extracellular] <-> H+ [cytosol] + Inosine [cytosol]
   Genes: PSHAb0079

11. ZN2t4 (rxn05315)
   Zn2+ [cytosol] + H+ [extracellular] + K+ [extracellular] <-> Zn2+ [extracellular] + H+ [cytosol] + K+ [cytosol]
   Genes: PSHAb0288

12. Orthophosphate-ABC transport (rxn05145), EC 3.6.3.27, 3.A.1.7.-, 7.3.2.1
   H2O [cytosol] + ATP [cytosol] + Phosphate_HO4P [extracellular] -> ADP [cytosol] + 2 Phosphate_HO4P [cytosol] + H+ [cytosol]
   Genes: PSHAa0311 and PSHAa0310 and PSHAa0309 and PSHAa0599

13. iron (II) transport via ABC system (rxn05555)
   H2O [cytosol] + ATP [cytosol] + Fe2+ [extracellular] -> ADP [cytosol] + Phosphate_HO4P [cytosol] + H+ [cytosol] + Fe2+ [cytosol]
   Genes: UNIVERSAL

14. cytochrome oxidase bd (menaquinol-8: 2 protons) (rxn10806)
   0.5 O2 [cytosol] + 2 H+ [cytosol] + Menaquinol 8 [cytosol] -> H2O [cytosol] + 2 H+ [extracellular] + Menaquinone 8 [cytosol]
   Genes: (PSHAa2228 and PSHAa2229 and PSHAa2230 and PSHAa2231) or (PSHAa2530 and PSHAa2529) or (PSHAa2018 and PSHAa2019) or (PSHAa1651)

15. Sulfate-ABC transport (rxn05153), EC 3.6.3.25
   H2O [cytosol] + ATP [cytosol] + Sulfate [extracellular] -> ADP [cytosol] + Phosphate_HO4P [cytosol] + Sulfate [cytosol] + H+ [cytosol]
   Genes: PSHAa1068

16. sulfate transport in via proton symport (rxn05651), EC 2.A.53.-.-
   Sulfate [extracellular] + H+ [extracellular] <-> Sulfate [cytosol] + H+ [cytosol]
   Genes: PSHAa1403

17. Cytidine ion-coupled transport (rxn05198)
   H+ [extracellular] + Cytidine [extracellular] <-> H+ [cytosol] + Cytidine [cytosol]
   Genes: PSHAb0079

18. LYSt3r (rxn05305)
   L-Lysine [cytosol] + H+ [extracellular] <-> L-Lysine [extracellular] + H+ [cytosol]
   Genes: (PSHAb0051) or (PSHAa1237)

19. deoxyguanosine transport in via proton symport (rxn09688)
   H+ [extracellular] + Deoxyguanosine [extracellular] <-> H+ [cytosol] + Deoxyguanosine [cytosol]
   Genes: PSHAb0079

20. chlorideion transport out via diffusion (rxn10473)
   Cl- [extracellular] <-> Cl- [cytosol]
   Genes: UNIVERSAL

21. manganese transport in via proton symport (rxn05618), EC 2.A.55.-.-
   Mn2+ [extracellular] + H+ [extracellular] -> Mn2+ [cytosol] + H+ [cytosol]
   Genes: PSHAa1705

22. butanoate transport in via proton symport (rxn05683)
   H+ [extracellular] + Butyrate [extracellular] <-> H+ [cytosol] + Butyrate [cytosol]
   Genes: PSHAa0136

23. Uridine ion-coupled transport (rxn05199)
   H+ [extracellular] + Uridine [extracellular] <-> H+ [cytosol] + Uridine [cytosol]
   Genes: PSHAb0079

24. potassium transport out via proton antiport (rxn05596), EC 2.A.37.-.-
   H+ [extracellular] + K+ [cytosol] <-> H+ [cytosol] + K+ [extracellular]
   Genes: PSHAa0020 and PSHAa0015

25. phosphate ABC transporter permease protein (rxn11268)
   PPi [cytosol] + H+ [cytosol] -> PPi [extracellular] + H+ [extracellular]
   Genes: PSHAa0314

26. Thymidine ion-coupled transport (rxn05200)
   H+ [extracellular] + Thymidine [extracellular] <-> H+ [cytosol] + Thymidine [cytosol]
   Genes: PSHAb0079

27. Potassium uptake (rxn05206), EC 1.A.1.-.-
   K+ [extracellular] <-> K+ [cytosol]
   Genes: (PSHAa0714) or (PSHAa2557) or (PSHAa2520) or (PSHAa0948) or (PSHAa2182)

28. H2Ot5 (rxn05319)
   H2O [extracellular] <-> H2O [cytosol]
   Genes: none (spontaneous)

29. cadmium transport out via ABC system (rxn05516), EC 3.6.3.3, 3.6.3.46, 3.A.3.-.-
   H2O [cytosol] + ATP [cytosol] + Cd2+ [cytosol] -> ADP [cytosol] + Phosphate_HO4P [cytosol] + H+ [cytosol] + Cd2+ [extracellular]
   Genes: PSHAa1011

30. cadminum transport out via antiport (rxn05517)
   H+ [extracellular] + K+ [extracellular] + Cd2+ [cytosol] <-> H+ [cytosol] + K+ [cytosol] + Cd2+ [extracellular]
   Genes: PSHAb0288

31. Maltotriose transport via ABC system (rxn05608), EC 3.6.3.18
   H2O [cytosol] + ATP [cytosol] + Amylotriose [extracellular] -> ADP [cytosol] + Phosphate_HO4P [cytosol] + H+ [cytosol] + Amylotriose [cytosol]
   Genes: PSHAb0217

32. transport of (r)-3-hydroxybutanoate [extraorganism-cytosol](passive) (rxn12405)
   (R)-3-Hydroxybutanoate [extracellular] <-> (R)-3-Hydroxybutanoate [cytosol]
   Genes: PSHAa2946

33. Fe3+-ABC transport (rxn05195), EC 3.6.3.30, 7.2.2.e
   H2O [cytosol] + ATP [cytosol] + fe3 [extracellular] -> ADP [cytosol] + Phosphate_HO4P [cytosol] + H+ [cytosol] + fe3 [cytosol]
   Genes: UNIVERSAL

34. GLUt2 (rxn05297)
   L-Glutamate [extracellular] + H+ [extracellular] <-> L-Glutamate [cytosol] + H+ [cytosol]
   Genes: PSHAa1917

35. GLUt4i (rxn05298)
   L-Glutamate [extracellular] + Na+_Na [extracellular] <-> L-Glutamate [cytosol] + Na+_Na [cytosol]
   Genes: (PSHAa2084) or (PSHAa1917)

36. Pantothenate sodium symporter (rxn10180)
   PAN [extracellular] + Na+_Na [extracellular] <-> PAN [cytosol] + Na+_Na [cytosol]
   Genes: PSHAb0443

37. malate-H+/Na+-lactate antiporter (rxn05604)
   2 H+ [extracellular] + L-Malate [extracellular] + L-Lactate [cytosol] + Na+_Na [cytosol] <-> 2 H+ [cytosol] + L-Malate [cytosol] + L-Lactate [extracellular] + Na+_Na [extracellular]
   Genes: PSHAa1677

38. Na+/malate symporter (rxn05207)
   L-Malate [extracellular] + Na+_Na [extracellular] <-> L-Malate [cytosol] + Na+_Na [cytosol]
   Genes: PSHAa1677

39. Na+ lactate / malate H+ antiporter (rxn05208)
   H+ [cytosol] + L-Malate [cytosol] + D-Lactate [extracellular] + Na+_Na [extracellular] <-> H+ [extracellular] + L-Malate [extracellular] + D-Lactate [cytosol] + Na+_Na [cytosol]
   Genes: PSHAa1677

40. Proton sodium antiport (rxn05209)
   H+ [cytosol] + Na+_Na [extracellular] <-> H+ [extracellular] + Na+_Na [cytosol]
   Genes: (PSHAa1248) or (PSHAb0350 and PSHAa2010) or (PSHAa0523) or (PSHAb0555)

41. glycine reversible transport via sodium symport (rxn10537)
   Glycine [extracellular] + Na+_Na [extracellular] <-> Glycine [cytosol] + Na+_Na [cytosol]
   Genes: (PSHAa1898) or (PSHAa1913)

42. Na+:proline symport (rxn05221)
   L-Proline [extracellular] + Na+_Na [extracellular] <-> L-Proline [cytosol] + Na+_Na [cytosol]
   Genes: PSHAa0833

43. L-lactate reversible transport via proton symport (rxn05602)
   H+ [extracellular] + L-Lactate [extracellular] <-> H+ [cytosol] + L-Lactate [cytosol]
   Genes: PSHAa0978

44. Mercury (Hg+2) ABC transporter (rxn10343)
   H2O [cytosol] + ATP [cytosol] + Hg2+ [cytosol] -> ADP [cytosol] + Phosphate_HO4P [cytosol] + H+ [cytosol] + Hg2+ [extracellular]
   Genes: PSHAa1011

45. O2 transport via diffusion (rxn05468)
   O2 [extracellular] <-> O2 [cytosol]
   Genes: none (spontaneous)

46. CO2 transport via diffusion (rxn05467)
   CO2 [extracellular] <-> CO2 [cytosol]
   Genes: none (spontaneous)

47. Hexadecanoate transport via proton symport (rxn10162)
   H+ [extracellular] + Palmitate [extracellular] <-> H+ [cytosol] + Palmitate [cytosol]
   Genes: PSHAa2426

48. deoxyuridine transport in via proton symport (rxn09685)
   H+ [extracellular] + Deoxyuridine [extracellular] <-> H+ [cytosol] + Deoxyuridine [cytosol]
   Genes: PSHAb0079

49. deoxyinosine transport in via proton symport (rxn09687)
   H+ [extracellular] + Deoxyinosine [extracellular] <-> H+ [cytosol] + Deoxyinosine [cytosol]
   Genes: PSHAb0079

50. Cob(1)alamin transport via ABC system (rxn10147), EC 3.6.3.33
   H2O [cytosol] + ATP [cytosol] + Cbl [extracellular] -> ADP [cytosol] + Phosphate_HO4P [cytosol] + H+ [cytosol] + Cbl [cytosol]
   Genes: PSHAa2566 and PSHAa2562 and PSHAa2275

51. cytochrome oxidase bo3 (ubiquinol-8: 2.5 protons) (rxn10113)
   0.5 O2 [cytosol] + 2.5 H+ [cytosol] + Ubiquinol-8 [cytosol] -> H2O [cytosol] + 2.5 H+ [extracellular] + Ubiquinone-8 [cytosol]
   Genes: (PSHAa2228 and PSHAa2229 and PSHAa2230 and PSHAa2231) or (PSHAa2530 and PSHAa2529) or (PSHAa2018 and PSHAa2019 and PSHAa2021 and PSHAa2022) or (PSHAa1651)

52. cytochrome-c oxidase (H+/e- = 2) (rxn10043), EC 1.9.3.1
   0.5 O2 [cytosol] + 6 H+ [cytosol] + 2 Cytochrome c2+ [cytosol] <-> H2O [cytosol] + 4 H+ [extracellular] + 2 Cytochrome c3+ [cytosol]
   Genes: PSHAa2869 and PSHAa2871 and PSHAa2872

53. Uracil ion-coupled transport (rxn05197), EC 2.A.40.-.-
   H+ [extracellular] + Uracil [extracellular] <-> H+ [cytosol] + Uracil [cytosol]
   Genes: PSHAb0378

54. DADNt2 (rxn05317)
   H+ [extracellular] + Deoxyadenosine [extracellular] <-> H+ [cytosol] + Deoxyadenosine [cytosol]
   Genes: PSHAb0079

55. acetoacetate transport via proton symport (rxn05484)
   H+ [extracellular] + Acetoacetate [extracellular] <-> H+ [cytosol] + Acetoacetate [cytosol]
   Genes: PSHAa0136

56. D-mannose transport in via proton symport (rxn05611)
   H+ [extracellular] + D-Mannose [extracellular] <-> H+ [cytosol] + D-Mannose [cytosol]
   Genes: PSHAa1997

57. Lead (Pb+2) ABC transporter (rxn10344)
   H2O [cytosol] + ATP [cytosol] + Pb [cytosol] -> ADP [cytosol] + Phosphate_HO4P [cytosol] + H+ [cytosol] + Pb [extracellular]
   Genes: PSHAa1011

58. ADNt2r (rxn05318)
   H+ [extracellular] + Adenosine [extracellular] <-> H+ [cytosol] + Adenosine [cytosol]
   Genes: PSHAb0079

59. cobalt transport in/out via permease (no H+) (rxn10474)
   Co2+ [cytosol] <-> Co2+ [extracellular]
   Genes: PSHAa2579

60. maltohexaose transport via ABC system (rxn10174)
   H2O [cytosol] + ATP [cytosol] + Maltohexaose [extracellular] -> ADP [cytosol] + Phosphate_HO4P [cytosol] + H+ [cytosol] + Maltohexaose [cytosol]
   Genes: PSHAb0217

61. Maltose-ABC transport (rxn05170), EC 3.6.3.18, 3.6.3.19, 3.A.1.1.-
   H2O [cytosol] + ATP [cytosol] + Maltose [extracellular] -> ADP [cytosol] + Phosphate_HO4P [cytosol] + H+ [cytosol] + Maltose [cytosol]
   Genes: PSHAb0217

62. Urea transport via facilitate diffusion (rxn05667)
   Urea [extracellular] <-> Urea [cytosol]
   Genes: none (spontaneous)

63. Cobalamin uptake in via ABC transport (rxn05515), EC 3.6.3.33
   H2O [cytosol] + ATP [cytosol] + Vitamin B12r [extracellular] -> ADP [cytosol] + Phosphate_HO4P [cytosol] + H+ [cytosol] + Vitamin B12r [cytosol]
   Genes: PSHAa2566 and PSHAa2562

64. maltose transport via PEP:Pyr PTS (rxn05607)
   Phosphoenolpyruvate [cytosol] + Maltose [extracellular] <-> Pyruvate [cytosol] + maltose-6-phosphate [cytosol]
   Genes: PSHAb0217

65. Tetradecanoate transport via proton symport (rxn10163)
   H+ [extracellular] + Myristic acid [extracellular] <-> H+ [cytosol] + Myristic acid [cytosol]
   Genes: PSHAa2426

66. hydrogenase (ubiquinone-8: 2 protons) (rxn10118), EC 1.18.99.1
   2 H+ [cytosol] + H2 [cytosol] + Ubiquinone-8 [cytosol] -> 2 H+ [extracellular] + Ubiquinol-8 [cytosol]
   Genes: PSHAa2018

67. TYRt6 (rxn05301), EC 2.A.3.1.-
   H+ [extracellular] + L-Tyrosine [extracellular] <-> H+ [cytosol] + L-Tyrosine [cytosol]
   Genes: PSHAa2117

68. Phenylalanine transport (rxn05306), EC 2.A.3.1.-
   H+ [extracellular] + L-Phenylalanine [extracellular] <-> H+ [cytosol] + L-Phenylalanine [cytosol]
   Genes: PSHAa2117

69. Deoxycytidine ion-coupled transport (rxn05205)
   H+ [extracellular] + Deoxycytidine [extracellular] <-> H+ [cytosol] + Deoxycytidine [cytosol]
   Genes: PSHAb0079

70. Spermidine-ABC transport (rxn05175), EC 3.6.3.31
   H2O [cytosol] + ATP [cytosol] + Spermidine [extracellular] -> ADP [cytosol] + Phosphate_HO4P [cytosol] + H+ [cytosol] + Spermidine [cytosol]
   Genes: AUTOCOMPLETION

71. Trimetaphosphate transport in via proton symport (rxn05722)
   H+ [extracellular] + Thiamine phosphate [extracellular] <-> H+ [cytosol] + Thiamine phosphate [cytosol]
   Genes: AUTOCOMPLETION

72. calcium transport via ABC system (rxn10447), EC 3.6.3.-
   H2O [cytosol] + ATP [cytosol] + Ca2+ [extracellular] -> ADP [cytosol] + Phosphate_HO4P [cytosol] + Ca2+ [cytosol] + H+ [cytosol]
   Genes: AUTOCOMPLETION

73. Leucine uptake (rxn08785)
   L-Leucine [extracellular] + H+ [extracellular] -> H+ [cytosol] + L-Leucine [cytosol]
   Genes: (PSHAa1286) or (PSHAa0859)

74. Nitrate (NO3- uptake) (rxn09005)
   Nitrate [extracellular] <-> Nitrate [cytosol]
   Genes: (PSHAa1403) or (PSHAa2661)

75. peptidoglycan synthesis (rxn12306)
   Undecaprenyl-diphospho-N-acetylmuramoyl--N-acetylglucosamine-L-ala-D-glu-meso-2-6-diaminopimeloyl-D-ala-D-ala [cytosol] -> 0.8 D-Alanine [cytosol] + Bactoprenyl diphosphate [cytosol] + 0.9208 generic peptidoglycan (mass) [extracellular]
   Genes: GapFill

76. Glutamine transport (rxn09678)
   L-Glutamine [extracellular] + H+ [extracellular] -> L-Glutamine [cytosol] + H+ [cytosol]
   Genes: (PSHAa2661) or (PSHAa2174)

77. Asparagine transport (rxn05508)
   L-Asparagine [extracellular] + 2 H+ [extracellular] -> L-Asparagine [cytosol] + 2 H+ [cytosol]
   Genes: PSHAa1997

78. Pyruvate transport via proton symport (rxn05469)
   Pyruvate [extracellular] + H+ [extracellular] -> Pyruvate [cytosol] + H+ [cytosol]
   Genes: PSHAa0587

79. Alanine transport (rxn05496)
   L-Alanine [extracellular] + H+ [extracellular] -> L-Alanine [cytosol] + H+ [cytosol]
   Genes: (PSHAa2661) or (PSHAa2174)

80. Galactose transport (rxn05566)
   Galactose [extracellular] + H+ [extracellular] -> Galactose [cytosol] + H+ [cytosol]
   Genes: PSHAa2550

81. Gluconate transport (rxn05571)
   GLCN [extracellular] + H+ [extracellular] -> GLCN [cytosol] + H+ [cytosol]
   Genes: PSHAb0479

82. N-acetylneuraminate transport (rxn05487)
   Neu5Ac [extracellular] + H+ [extracellular] -> Neu5Ac [cytosol] + H+ [cytosol]
   Genes: GapFill

83. Mannitol transport via proton symport (rxn12587)
   D-Mannitol [extracellular] + H+ [extracellular] -> D-Mannitol [cytosol] + H+ [cytosol]
   Genes: PSHAa1997

84. Aspartate transport (rxn08165), EC 3.6.3.21
   L-Aspartate [extracellular] + 2 H+ [extracellular] -> L-Aspartate [cytosol] + 2 H+ [cytosol]
   Genes: PSHAa1997

85. Glutamate transport (rxn05672)
   L-Glutamate [extracellular] + H+ [extracellular] -> H+ [cytosol] + L-Glutamate [cytosol]
   Genes: PSHAa1997

86. ATP:D-fructose 6-phosphotransferase (rxn00547), EC 2.7.1.1, 2.7.1.4
   ATP [boundary] + D-Fructose [cytosol] -> D-fructose-6-phosphate [cytosol] + ADP [cytosol]
   Genes: PSHAb0209

87. Acid:CoA ligase (AMP-forming) (rxn05829), EC 6.2.1.2
   ATP [cytosol] + CoA [cytosol] + Acid [boundary] <-> PPi [cytosol] + AMP [cytosol] + Acyl-CoA [cytosol]
   Genes: GapFill

88. Fumarate transport via proton symport (2 H) (rxn10152)
   Fumarate [extracellular] -> Fumarate [cytosol]
   Genes: PSHAa1346

89. magnesium transport in/out via permease (no H+) (rxn05616), EC 1.A.35.-.-
   Mg_Mg [cytosol] <-> Mg_Mg [extracellular]
   Genes: PSHAa2579

90. magnesium transport via ABC system (rxn10571), EC 3.6.3.2, 7.2.2.m
   H2O [cytosol] + ATP [cytosol] + Mg_Mg [extracellular] -> ADP [cytosol] + Phosphate_HO4P [cytosol] + H+ [cytosol] + Mg_Mg [cytosol]
   Genes: UNIVERSAL

91. Copper transport via ABC system (rxn10481)
   H2O [cytosol] + ATP [cytosol] + Cu2+ [extracellular] -> ADP [cytosol] + Phosphate_HO4P [cytosol] + Cu2+ [cytosol] + H+ [cytosol]
   Genes: (PSHAa1847) or (PSHAa1011)

92. Copper export via ATPase (rxn05528), EC 3.6.3.-, 3.6.3.4, 3.A.3.-.-
   H2O [cytosol] + ATP [cytosol] + Cu2+ [cytosol] -> ADP [cytosol] + Phosphate_HO4P [cytosol] + Cu2+ [extracellular] + H+ [cytosol]
   Genes: (PSHAa1847) or (PSHAa1011)

Genes: PSHAa2257, PSHAa2426, PSHAa2579, PSHAa1436, PSHAa2041, PSHAa1160, PSHAa2084, PSHAa1917, PSHAa2566, PSHAa2562, PSHAa0200, PSHAb0079, PSHAb0288, PSHAa0311, PSHAa0310, PSHAa0309, PSHAa0599, PSHAb0443, UNIVERSAL, PSHAa2228, PSHAa2229, PSHAa2230, PSHAa2231, PSHAa2530, PSHAa2529, PSHAa2018, PSHAa2019, PSHAa1651, PSHAa1068, PSHAb0051, PSHAa1237, PSHAa1705, PSHAa0136, PSHAa0020, PSHAa0015, PSHAa0314, PSHAa0714, PSHAa2557, PSHAa2520, PSHAa0948, PSHAa2182, PSHAa1011, PSHAb0217, PSHAa1677, PSHAa2946, PSHAa1403, PSHAa0978, PSHAa2275, PSHAa2021, PSHAa2022, PSHAa2869, PSHAa2871, PSHAa2872, PSHAa1248, PSHAb0350, PSHAa2010, PSHAa0523, PSHAb0555, PSHAa1898, PSHAa1913, PSHAb0378, PSHAa1847, PSHAa1997, PSHAa0833, PSHAa2117, AUTOCOMPLETION, PSHAa1286, PSHAa0859, PSHAa2661, PSHAa2455, GapFill, PSHAa2174, PSHAa0587, PSHAa2550, PSHAb0479, PSHAb0209, PSHAa1346